A KEGG organism pathway
Organism: Colwellia sp. PAMC 20917 (Prokaryotes > Bacteria > other Gammaproteobacteria > Colwellia)
The steps and any description are KEGG's general ones. This genome's genes are matched to them by orthology.

Reaction sequence 1
1. D-Fructose 6-phosphate => D-Glucosamine 6-phosphate. L-Glutamine + D-Fructose 6-phosphate <=> L-Glutamate + D-Glucosamine 6-phosphate (R00768, EC 2.6.1.16). Catalysed by glutamine---fructose-6-phosphate transaminase (isomerizing): A3Q34_10530.
2. D-Glucosamine 6-phosphate => alpha-D-Glucosamine 1-phosphate. alpha-D-Glucosamine 1-phosphate <=> D-Glucosamine 6-phosphate (R02060, EC 5.4.2.10). Catalysed by phosphoglucosamine mutase: glmM (A3Q34_01985).
3. alpha-D-Glucosamine 1-phosphate => N-Acetyl-alpha-D-glucosamine 1-phosphate. Acetyl-CoA + alpha-D-Glucosamine 1-phosphate <=> CoA + N-Acetyl-alpha-D-glucosamine 1-phosphate (R05332, EC 2.3.1.157). Catalysed by bifunctional UDP-N-acetylglucosamine pyrophosphorylase / glucosamine-1-phosphate N-acetyltransferase: glmU (A3Q34_10520).
4. N-Acetyl-alpha-D-glucosamine 1-phosphate => UDP-N-acetyl-alpha-D-glucosamine. UTP + N-Acetyl-alpha-D-glucosamine 1-phosphate <=> Diphosphate + UDP-N-acetyl-alpha-D-glucosamine (R00416, EC 2.7.7.23). Catalysed by bifunctional UDP-N-acetylglucosamine pyrophosphorylase / glucosamine-1-phosphate N-acetyltransferase: glmU.
5. UDP-N-acetyl-alpha-D-glucosamine => UDP-N-acetyl-3-(1-carboxyvinyl)-D-glucosamine. Phosphoenolpyruvate + UDP-N-acetyl-alpha-D-glucosamine <=> UDP-N-acetyl-3-(1-carboxyvinyl)-D-glucosamine + Orthophosphate (R00660, EC 2.5.1.7). Catalysed by UDP-N-acetylglucosamine 1-carboxyvinyltransferase: A3Q34_07920.
6. UDP-N-acetyl-3-(1-carboxyvinyl)-D-glucosamine => UDP-N-acetylmuramate. UDP-N-acetylmuramate + NAD+ <=> UDP-N-acetyl-3-(1-carboxyvinyl)-D-glucosamine + NADH + H+ (R03191, EC 1.3.1.98). Catalysed by UDP-N-acetylmuramate dehydrogenase: A3Q34_12355. Alternatively: UDP-N-acetylmuramate + NADP+ <=> UDP-N-acetyl-3-(1-carboxyvinyl)-D-glucosamine + NADPH + H+ (R03192, EC 1.3.1.98). Catalysed by UDP-N-acetylmuramate dehydrogenase: A3Q34_12355.

Reaction sequence 2
1. D-Ribulose 5-phosphate => D-Arabinose 5-phosphate. D-Arabinose 5-phosphate <=> D-Ribulose 5-phosphate (R01530, EC 5.3.1.13). Catalysed by arabinose-5-phosphate isomerase: A3Q34_07960.
2. D-Arabinose 5-phosphate => 3-Deoxy-D-manno-octulosonate 8-phosphate. 3-Deoxy-D-manno-octulosonate 8-phosphate + Orthophosphate <=> Phosphoenolpyruvate + D-Arabinose 5-phosphate + H2O (R03254, EC 2.5.1.55). Catalysed by 2-dehydro-3-deoxyphosphooctonate aldolase (KDO 8-P synthase): A3Q34_15485.
3. 3-Deoxy-D-manno-octulosonate 8-phosphate => 3-Deoxy-D-manno-octulosonate. 3-Deoxy-D-manno-octulosonate 8-phosphate + H2O <=> 3-Deoxy-D-manno-octulosonate + Orthophosphate (R03350, EC 3.1.3.45). Catalysed by 3-deoxy-D-manno-octulosonate 8-phosphate phosphatase (KDO 8-P phosphatase): A3Q34_07965.
4. 3-Deoxy-D-manno-octulosonate => CMP-3-deoxy-D-manno-octulosonate. CTP + 3-Deoxy-D-manno-octulosonate <=> Diphosphate + CMP-3-deoxy-D-manno-octulosonate (R03351, EC 2.7.7.38). Catalysed by 3-deoxy-manno-octulosonate cytidylyltransferase (CMP-KDO synthetase): A3Q34_14825.

Reaction sequence 3
1. D-Glucose 1-phosphate => dTDP-glucose. dTTP + D-Glucose 1-phosphate <=> Diphosphate + dTDP-glucose (R02328, EC 2.7.7.24). Catalysed by glucose-1-phosphate thymidylyltransferase: A3Q34_06070.
2. dTDP-glucose => dTDP-4-oxo-6-deoxy-D-glucose. dTDP-glucose <=> dTDP-4-oxo-6-deoxy-D-glucose + H2O (R06513, EC 4.2.1.46). Catalysed by dTDP-glucose 4,6-dehydratase: A3Q34_06045.
3. dTDP-4-oxo-6-deoxy-D-glucose <=> dTDP-4-dehydro-beta-L-rhamnose (R06514, EC 5.1.3.13). Catalysed by dTDP-4-dehydrorhamnose 3,5-epimerase: A3Q34_06055.
4. dTDP-4-dehydro-beta-L-rhamnose => dTDP-L-rhamnose. dTDP-L-rhamnose + NADP+ <=> dTDP-4-dehydro-beta-L-rhamnose + NADPH + H+ (R02777, EC 1.1.1.133). Catalysed by dTDP-4-dehydrorhamnose reductase: A3Q34_06050.

Reaction sequence 4
1. 1,6-Anhydro-N-acetyl-beta-muramate => N-Acetylmuramic acid 6-phosphate. ATP + 1,6-Anhydro-N-acetyl-beta-muramate + H2O <=> ADP + N-Acetylmuramic acid 6-phosphate (R12755, EC 2.7.1.170). Catalysed by anhydro-N-acetylmuramic acid kinase: A3Q34_12200.
2. N-Acetylmuramic acid 6-phosphate => N-Acetylmuramate. N-Acetylmuramic acid 6-phosphate + H2O <=> N-Acetylmuramate + Orthophosphate (R11785, EC 3.1.3.105). Catalysed by N-acetyl-D-muramate 6-phosphate phosphatase: A3Q34_02080.
3. N-Acetylmuramate => N-Acetylmuramic acid alpha-1-phosphate. N-Acetylmuramate + ATP <=> N-Acetylmuramic acid alpha-1-phosphate + ADP (R11024, EC 2.7.1.221). Catalysed by N-acetylmuramate 1-kinase: A3Q34_13005.
4. N-Acetylmuramic acid alpha-1-phosphate => UDP-N-acetylmuramate. N-Acetylmuramic acid alpha-1-phosphate + UTP <=> UDP-N-acetylmuramate + Diphosphate (R11025, EC 2.7.7.99). Catalysed by N-acetyl-alpha-D-muramate 1-phosphate uridylyltransferase: A3Q34_13000.

Reaction sequence 5
1. alpha-D-Glucose => alpha-D-Glucose 6-phosphate. ATP + alpha-D-Glucose <=> ADP + alpha-D-Glucose 6-phosphate (R01786, EC 2.7.1.2). Catalysed by glucokinase: A3Q34_01360.
2. alpha-D-Glucose 6-phosphate => D-Glucose 1-phosphate. D-Glucose 1-phosphate <=> alpha-D-Glucose 6-phosphate (R00959, EC 5.4.2.2). Catalysed by phosphoglucomutase: A3Q34_16100.
3. D-Glucose 1-phosphate => UDP-glucose. UTP + D-Glucose 1-phosphate <=> Diphosphate + UDP-glucose (R00289, EC 2.7.7.9). Catalysed by UTP--glucose-1-phosphate uridylyltransferase: A3Q34_06040.

Reaction sequence 6
1. UDP-N-acetyl-alpha-D-glucosamine <=> UDP-N-acetyl-D-mannosamine (R00420, EC 5.1.3.14). Catalysed by UDP-N-acetylglucosamine 2-epimerase (non-hydrolysing): A3Q34_06240.
2. UDP-N-acetyl-D-mannosamine => UDP-N-acetyl-D-mannosaminouronate. UDP-N-acetyl-D-mannosamine + 2 NAD+ + H2O <=> UDP-N-acetyl-D-mannosaminouronate + 2 NADH + 2 H+ (R03317, EC 1.1.1.336). Catalysed by UDP-N-acetyl-D-mannosaminuronic acid dehydrogenase: A3Q34_06235.

Reaction sequence 7 (genes listed for only part of it)
1. UDP-N-acetyl-alpha-D-glucosamine => UDP-2-acetamido-2,6-dideoxy-beta-L-arabino-hexos-4-ulose. UDP-N-acetyl-alpha-D-glucosamine <=> UDP-2-acetamido-2,6-dideoxy-beta-L-arabino-hexos-4-ulose + H2O (R09697, EC 4.2.1.115). Catalysed by UDP-N-acetylglucosamine 4,6-dehydratase: A3Q34_06230.
2. UDP-2-acetamido-2,6-dideoxy-beta-L-arabino-hexos-4-ulose => UDP-4-amino-4,6-dideoxy-N-acetyl-beta-L-idosamine. UDP-2-acetamido-2,6-dideoxy-beta-L-arabino-hexos-4-ulose + L-Glutamate <=> UDP-4-amino-4,6-dideoxy-N-acetyl-beta-L-idosamine + 2-Oxoglutarate (R12606, EC 2.6.1.-). Catalysed by UDP-4-amino-4,6-dideoxy-N-acetyl-beta-L-idosamine transaminase / UDP-N-acetylbacillosamine transaminase: A3Q34_06225.
3. UDP-4-amino-4,6-dideoxy-N-acetyl-beta-L-idosamine => UDP-2,4-diacetamido-2,4,6-trideoxy-beta-L-idose. Reaction R12561. No gene is listed for this step.
4. UDP-2,4-diacetamido-2,4,6-trideoxy-beta-L-idose <=> UDP-2,4-diacetamido-2,4,6-trideoxy-beta-L-gulose. Reaction R12563. No gene is listed for this step.
5. UDP-2,4-diacetamido-2,4,6-trideoxy-beta-L-gulose => 2,4-Diacetamido-2,4,6-trideoxy-beta-L-gulose. UDP-2,4-diacetamido-2,4,6-trideoxy-beta-L-gulose + H2O <=> 2,4-Diacetamido-2,4,6-trideoxy-beta-L-gulose + UDP (R12564, EC 3.6.1.-). Catalysed by UDP-2,4-diacetamido-2,4,6-trideoxy-beta-L-gulopyranose hydrolase / UDP-2-acetamido-4-(D-alanylamino)-2,4,6-trideoxy-alpha-D-mannopyranose hydrolase: A3Q34_06195.
6. 2,4-Diacetamido-2,4,6-trideoxy-beta-L-gulose => 5,7-Diacetamido-3,5,7,9-tetradeoxy-L-glycero-D-galacto-non-2-ulosonic acid. 2,4-Diacetamido-2,4,6-trideoxy-beta-L-gulose + Phosphoenolpyruvate + H2O <=> 5,7-Diacetamido-3,5,7,9-tetradeoxy-L-glycero-D-galacto-non-2-ulosonic acid + Orthophosphate (R12565, EC 2.5.1.-). Catalysed by 2,4-diacetamido-2,4,6-trideoxy-beta-L-gulose transferase: A3Q34_06205.
7. 5,7-Diacetamido-3,5,7,9-tetradeoxy-L-glycero-D-galacto-non-2-ulosonic acid => CMP-5,7-diacetamido-3,5,7,9-tetradeoxy-L-glycero-D-galacto-non-2-ulosonic acid. CTP + 5,7-Diacetamido-3,5,7,9-tetradeoxy-L-glycero-D-galacto-non-2-ulosonic acid <=> CMP-5,7-diacetamido-3,5,7,9-tetradeoxy-L-glycero-D-galacto-non-2-ulosonic acid + Diphosphate (R12568, EC 2.7.7.-). Catalysed by N,N'-diacetyl-8-epilegionaminate cytidylyltransferase: A3Q34_06185.

Reaction sequence 8 (genes listed for only part of it)
1. Sedoheptulose 7-phosphate <=> D-glycero-alpha-D-manno-Heptose 7-phosphate (R09769, EC 5.3.1.28). Catalysed by D-sedoheptulose 7-phosphate isomerase: A3Q34_13275.
2. D-glycero-alpha-D-manno-Heptose 7-phosphate => D-glycero-alpha-D-manno-Heptose 1,7-bisphosphate. Reaction R09770. No gene is listed for this step.
3. D-glycero-alpha-D-manno-Heptose 1,7-bisphosphate => D-glycero-alpha-D-manno-Heptose 1-phosphate. D-glycero-alpha-D-manno-Heptose 1,7-bisphosphate + H2O <=> D-glycero-alpha-D-manno-Heptose 1-phosphate + Orthophosphate (R09771, EC 3.1.3.83). Catalysed by D-glycero-D-manno-heptose 1,7-bisphosphate phosphatase: A3Q34_16655.
4. D-glycero-alpha-D-manno-Heptose 1-phosphate => GDP-D-glycero-alpha-D-manno-heptose. Reaction R09772. No gene is listed for this step.

Further reactions
UDP-N-acetyl-alpha-D-glucosamine => UDP-2-acetamido-4-dehydro-2,6-dideoxyglucose. UDP-N-acetyl-alpha-D-glucosamine <=> UDP-2-acetamido-4-dehydro-2,6-dideoxyglucose + H2O (R10266, EC 4.2.1.135). Catalysed by UDP-N-acetylglucosamine 4,6-dehydratase: A3Q34_06125; UDP-N-acetylglucosamine 4,6-dehydratase: A3Q34_06230.
UDP-2-acetamido-4-dehydro-2,6-dideoxyglucose => UDP-2-acetamido-4-amino-2,4,6-trideoxy-alpha-D-glucose. UDP-2-acetamido-4-amino-2,4,6-trideoxy-alpha-D-glucose + 2-Oxoglutarate <=> UDP-2-acetamido-4-dehydro-2,6-dideoxyglucose + L-Glutamate (R04529, EC 2.6.1.34). Catalysed by UDP-4-amino-4,6-dideoxy-N-acetyl-beta-L-idosamine transaminase / UDP-N-acetylbacillosamine transaminase: A3Q34_06225.
UDP-2-acetamido-4-(D-alanylamino)-2,4,6-trideoxy-alpha-D-mannopyranose => 2-Acetamido-4-(D-alanylamino)-2,4,6-trideoxy-D-mannopyranose. UDP-2-acetamido-4-(D-alanylamino)-2,4,6-trideoxy-alpha-D-mannopyranose + H2O <=> 2-Acetamido-4-(D-alanylamino)-2,4,6-trideoxy-D-mannopyranose + UDP (R12559, EC 3.6.1.-). Catalysed by UDP-2,4-diacetamido-2,4,6-trideoxy-beta-L-gulopyranose hydrolase / UDP-2-acetamido-4-(D-alanylamino)-2,4,6-trideoxy-alpha-D-mannopyranose hydrolase: A3Q34_06195.
Sedoheptulose 7-phosphate <=> D-glycero-beta-D-manno-Heptose 7-phosphate (R05645, EC 5.3.1.28). Catalysed by D-sedoheptulose 7-phosphate isomerase: A3Q34_13275.
D-glycero-beta-D-manno-Heptose 1,7-bisphosphate => D-glycero-beta-D-manno-Heptose 1-phosphate. D-glycero-beta-D-manno-Heptose 1,7-bisphosphate + H2O <=> D-glycero-beta-D-manno-Heptose 1-phosphate + Orthophosphate (R05647, EC 3.1.3.82). Catalysed by D-glycero-D-manno-heptose 1,7-bisphosphate phosphatase: A3Q34_16655.
UDP-glucose => UDP-glucuronate. UDP-glucose + H2O + 2 NAD+ <=> UDP-glucuronate + 2 NADH + 2 H+ (R00286, EC 1.1.1.22). Catalysed by UDPglucose 6-dehydrogenase: A3Q34_09425.
UDP-glucose <=> UDP-alpha-D-galactose (R00291, EC 5.1.3.2). Catalysed by UDP-glucose 4-epimerase: A3Q34_14315.
alpha-D-Glucose 6-phosphate <=> D-Fructose 6-phosphate (R13199, EC 5.3.1.9). Catalysed by glucose-6-phosphate isomerase: pgi (A3Q34_01570), A3Q34_06035, A3Q34_10555, pgi (A3Q34_13460), A3Q34_19295.
N-Acetyl-D-glucosamine => N-Acetyl-alpha-D-glucosamine 1-phosphate. N-Acetyl-D-glucosamine + ATP <=> N-Acetyl-alpha-D-glucosamine 1-phosphate + ADP (R08968, EC 2.7.1.162, 2.7.1.-). Catalysed by N-acetylmuramate 1-kinase: A3Q34_13005.
D-Fructose => D-Fructose 6-phosphate. ATP + D-Fructose <=> ADP + D-Fructose 6-phosphate (R00760, EC 2.7.1.4). Catalysed by fructokinase: A3Q34_01575.

Name of this pathway: Biosynthesis of nucleotide sugars - Colwellia sp. PAMC 20917
KEGG pathway coz01250
Class: Pathway map

Modules complete in this genome
CMP-KDO biosynthesis, ribulose-5P => CMP-KDO (M00063)
UDP-Glc biosynthesis, Glc => UDP-Glc (M00549)
dTDP-L-Rha biosynthesis, Glc-1P => dTDP-L-Rha (M00793)
UDP-GlcNAc biosynthesis, prokaryotes, Fru-6P => UDP-GlcNAc (M00909)
UDP-MurNAc biosynthesis, Fru-6P => UDP-MurNAc (M00995)
UDP-ManNAcA biosynthesis, UDP-GlcNAc => UDP-ManNAcA (M01014)
UDP-MurNAc biosynthesis, anhMurNAc => UDP-MurNAc (M00996)
